ArabidopsisJuvenileLeafModel (emilpaulitz/PCM): Inositol phosphate metabolism/Phosphatidylinositol signaling system
Organism: Arabidopsis thaliana
14 reactions and 34 genes.

1. D-myo-Inositol 1,3,4-trisphosphate 1-phosphohydrolase, EC 3.1.3.57
   H2O + D-myo-inositol (1,3,4)-trisphosphate <=> phosphate + 2 H+ + D-myo-inositol (3,4)-bisphosphate  (plastid)
   Genes: SAL1 [AT5G63980]

2. ATP:1D-myo-inositol 1,3,4,5,6-pentakisphosphate 2-phosphotransferase, EC 2.7.1.-
   D-myo-inositol (1,3,4,5,6)-pentakisphosphate + ATP => phytate + H+ + ADP  (cytoplasm)
   Genes: IPK1 [AT5G42810]

3. 1D-myo-Inositol 4-phosphate phosphohydrolase, EC 3.1.3.25
   H2O + myo-Inositol 4-phosphate <=> phosphate + 3 H+ + myo-inositol  (cytoplasm)
   Genes: VTC4 [AT3G02870]

4. Myo-inositol-1(or 4)-monophosphatase, EC 3.1.3.25
   H2O + D-myo-Inositol (1)-monophosphate => phosphate + 2 H+ + myo-inositol  (plastid)
   Genes: IMPL1 [AT1G31190]

5. Phosphatidylinositol-bisphosphatase, EC 3.1.3.36
   1-phosphatidyl-1D-myo-inositol 4,5-bisphosphate + H2O => 3 H+ + 1-phosphatidyl-1D-myo-inositol 4-phosphate + phosphate  (Golgi_appratus)
   Genes: SAC9 [AT3G59770] or AT3G14205 or 5PTASE11 [AT1G47510] or ATSAC1 [AT1G22620] or AT1G17340 or AT5G20840 or 5PTase14 [AT2G31830] or AT3G43220 or FRA3 [AT1G65580] or 5PTASE13 [AT1G05630] or 5PTase12 [AT2G43900]

6. Inositol-1,4,5-trisphosphate 5-phosphatase, EC 3.1.3.56
   H2O + D-myo-inositol (1,4,5)-trisphosphate <=> phosphate + 2 H+ + D-myo-inositol (1,4)-bisphosphate  (plastid)
   Genes: 5PTase14 [AT2G31830] or FRA3 [AT1G65580] or 5PTASE13 [AT1G05630] or IP5PII [AT4G18010] or 5PTase12 [AT2G43900] or IP5PI [AT1G34120] or AT1G71710

7. D-myo-Inositol-1,4-bisphosphate 1-phosphohydrolase, EC 3.1.3.57
   H2O + D-myo-inositol (1,4)-bisphosphate <=> phosphate + H+ + myo-Inositol 4-phosphate  (plastid)
   Genes: SAL1 [AT5G63980]

8. 1-phosphatidylinositol-4-phosphate kinase, EC 2.7.1.68
   ATP + 1-phosphatidyl-1D-myo-inositol 4-phosphate => 1-phosphatidyl-1D-myo-inositol 4,5-bisphosphate + ADP  (mitochondrion)
   Genes: petD [ATCG00730] or ARC3 [AT1G75010] or ATMG00220 or PIP5K1 [AT1G21980] or PIPK11 [AT1G01460] or PIP5K6 [AT3G07960] or AT1G10900 or AT1G60890 or PIP5K2 [AT1G77740] or PIP5K5 [AT2G41210] or PIP5K3 [AT2G26420] or PIP5K9 [AT3G09920] or PIP5K4 [AT3G56960] or PIPK10 [AT4G01190]

9. ATP:1-phosphatidyl-1D-myo-inositol-4,5-bisphosphate, EC 2.7.1.153
   1-phosphatidyl-1D-myo-inositol 4,5-bisphosphate + ATP => ADP + Phosphatidylinositol-3,4,5-trisphosphate  (mitochondrion)

10. 1-phosphatidylinositol-4-phosphate kinase, EC 2.7.1.68
   ATP + 1-phosphatidyl-1D-myo-inositol 4-phosphate => 1-phosphatidyl-1D-myo-inositol 4,5-bisphosphate + ADP  (plastid)
   Genes: petD [ATCG00730] or ARC3 [AT1G75010] or ATMG00220 or PIP5K1 [AT1G21980] or PIPK11 [AT1G01460] or PIP5K6 [AT3G07960] or AT1G10900 or AT1G60890 or PIP5K2 [AT1G77740] or PIP5K5 [AT2G41210] or PIP5K3 [AT2G26420] or PIP5K9 [AT3G09920] or PIP5K4 [AT3G56960] or PIPK10 [AT4G01190]

11. ATP:1-phosphatidyl-1D-myo-inositol-4,5-bisphosphate, EC 2.7.1.153
   1-phosphatidyl-1D-myo-inositol 4,5-bisphosphate + ATP => Phosphatidylinositol-3,4,5-trisphosphate + ADP  (plastid)

12. 1-phosphatidylinositol-4-phosphate kinase, EC 2.7.1.68
   1-phosphatidyl-1D-myo-inositol 4-phosphate + ATP => 1-phosphatidyl-1D-myo-inositol 4,5-bisphosphate + ADP  (cytoplasm)
   Genes: petD [ATCG00730] or ARC3 [AT1G75010] or ATMG00220 or PIP5K1 [AT1G21980] or PIPK11 [AT1G01460] or PIP5K6 [AT3G07960] or AT1G10900 or AT1G60890 or PIP5K2 [AT1G77740] or PIP5K5 [AT2G41210] or PIP5K3 [AT2G26420] or PIP5K9 [AT3G09920] or PIP5K4 [AT3G56960] or PIPK10 [AT4G01190]

13. ATP:1-phosphatidyl-1D-myo-inositol-4,5-bisphosphate, EC 2.7.1.153
   1-phosphatidyl-1D-myo-inositol 4,5-bisphosphate + ATP => Phosphatidylinositol-3,4,5-trisphosphate + ADP  (cytoplasm)

14. Phosphatidylinositol-3,4,5-trisphosphate 3-phosphohydrolase, EC 3.1.3.67
   H2O + Phosphatidylinositol-3,4,5-trisphosphate => 1-phosphatidyl-1D-myo-inositol 4,5-bisphosphate + phosphate + 3 H+  (cytoplasm)
   Genes: PEN2 [AT3G19420] or PEN3 [AT3G50110]